MEintmetabat1719Balanced (celawson87/reverseEcology): Glycolysis and Gluconeogenesis, including Archaeal enzymes|Formaldehyde assimilation: Ribulose monophosphate pathway|Glycolysis and Gluconeogenesis|Sucrose Metabolism
Organism: an organism or community that the file does not name
3 reactions and 1 gene.

1. D-Glucose-6-phosphate ketol-isomerase (rxn00558), EC 5.3.1.9
   D-glucose-6-phosphate ⇌ D-fructose-6-phosphate  (cytoplasm)
   Genes: kb|g.236100.CDS.1073

2. beta-D-Glucose 6-phosphate ketol-isomerase (rxn02380), EC 5.3.1.9
   beta-D-Glucose 6-phosphate ⇌ D-fructose-6-phosphate  (cytoplasm)
   Genes: kb|g.236100.CDS.1073

3. alpha-D-Glucose 6-phosphate ketol-isomerase (rxn01977), EC 5.1.3.15, 5.3.1.9
   D-glucose-6-phosphate ⇌ beta-D-Glucose 6-phosphate  (cytoplasm)
   Genes: kb|g.236100.CDS.1073